One carbon pool by folate in Rickettsia felis Marseille-URRWFXCal2
Subsystem of KBase model GCF_000012145.1, a genome-scale metabolic model of Rickettsia felis Marseille-URRWFXCal2. It holds 3 reactions and 1 gene.
The model file names no subsystems; reactions are grouped by the subsystem or pathway that their identifiers have in BiGG, VMH, KEGG or MetaCyc, so a group may be only a fragment of its pathway.

reaction | equation | compartment | EC | gene rule | PMID
5,10-methylenetetrahydrofolate:NADP+ oxidoreductase | NADP + 5-10-Methylenetetrahydrofolate ⇌ NADPH + 5-10-Methenyltetrahydrofolate | cytosol | 1.5.1.5 | RF_RS03740 | -
5,10-Methenyltetrahydrofolate 5-hydrolase(decyclizing) | H2O + 5-10-Methenyltetrahydrofolate ⇌ H+ + 10-Formyltetrahydrofolate | cytosol | 3.5.4.9 | RF_RS03740 | -
5,6,7,8-Tetrahydrofolate:NADP+ oxidoreductase | NADPH + H+ + Dihydrofolate → NADP + Tetrahydrofolate | cytosol | 1.5.1.3 | - | -